Path2Models BMID000000140368: alpha-Linolenic acid metabolism
Organism: Chlamydia trachomatis serovar B (strain TZ1A828/OT)
1 reaction and 1 gene.
The model assigns no subsystems; reactions are grouped by the KEGG pathway of their KEGG reaction, so a group may be only a fragment of its pathway. Arrows are two-way because the pipeline did not curate directions.

- H2O + jasmonoyl-CoA <=> H(+) + CoA + (+)-7-iso-jasmonate in the intracellular. R07902 (EC 3.1.2.20, 3.2.1.-), encoded by MetaCyc_GJU4_566_MONOMER.